yHMPu5000034710_Kluyveromyces_dobzhanskii (Yeast-Species-GEMs, models): Reactions with no subsystem (part 5 of 11)
Organism: The Consensus Genome-Scale Metabolic Model of Yeast
1871 reactions and 398 genes.

757. thymidine kinase (ATP:thymidine) (r_2074)
   ATP + thymidine => ADP + dTMP + H+  (cytoplasm)

758. thymidine transport (r_2075)
   thymidine [extracellular] <=> thymidine [cytoplasm]

759. dUDP diffusion (r_1751)
   dUDP [cytoplasm] <=> dUDP [nucleus]

760. farnesyl diphosphate transport (r_1766)
   farnesyl diphosphate [cytoplasm] <=> farnesyl diphosphate [mitochondrion]

761. myristate (n-C14:0) transport (r_1777)
   myristate [extracellular] <=> myristate [cytoplasm]

762. fatty acid transport (r_1772)
   myristate [cytoplasm] <=> myristate [peroxisome]
   Genes: PXA2 and PXA1

763. myristate transport, cytoplasm-ER membrane (r_3509)
   myristate [cytoplasm] <=> myristate [endoplasmic reticulum membrane]

764. myristate transport, ER membrane-lipid particle (r_3682)
   myristate [endoplasmic reticulum membrane] <=> myristate [lipid particle]

765. FMN adenylyltransferase (r_1790)
   ATP + FMN + H+ => diphosphate + FAD  (mitochondrion)
   Genes: FAD1

766. formate transport (r_1794)
   formate [mitochondrion] => formate [cytoplasm]

767. formate transport (r_1795)
   formate [extracellular] <=> formate [cytoplasm]
   Genes: AQR1

768. fructose-1-phosphate kinase (r_1797)
   ATP + D-fructose 1-phosphate => ADP + D-fructose 1,6-bisphosphate + H+  (cytoplasm)

769. GDP transport (r_1801)
   GDP [Golgi] <=> GDP [cytoplasm]

770. GDP transport (r_1802)
   GDP [cytoplasm] <=> GDP [nucleus]

771. glycerol-3-phosphate shuttle (r_1809)
   glycerol 3-phosphate [cytoplasm] <=> glycerol 3-phosphate [mitochondrion]

772. glycerol 3-phosphate transport, mitochondrion-mitochondrial membrane (r_3958)
   glycerol 3-phosphate [mitochondrion] <=> glycerol 3-phosphate [mitochondrial membrane]

773. guanosine transport (r_1823)
   guanosine [extracellular] => guanosine [cytoplasm]

774. guanosine kinase (r_1821)
   ATP + guanosine => ADP + GMP + H+  (cytoplasm)

775. guanosine transport (r_1822)
   guanosine [cytoplasm] => guanosine [mitochondrion]

776. H+ diffusion (r_1824)
   H+ [extracellular] => H+ [cytoplasm]

777. H+ diffusion (r_1825)
   H+ [cytoplasm] <=> H+ [endoplasmic reticulum]

778. H+ diffusion (r_1826)
   H+ [cytoplasm] <=> H+ [Golgi]

779. H+ diffusion (r_1827)
   H+ [cytoplasm] <=> H+ [lipid particle]

780. H+ diffusion (r_1829)
   H+ [cytoplasm] <=> H+ [nucleus]

781. H+ diffusion (r_1830)
   H+ [cytoplasm] <=> H+ [peroxisome]

782. H+ diffusion (r_1831)
   H+ [cytoplasm] <=> H+ [vacuole]

783. hexadecanoate (n-C16:0) transport (r_1835)
   palmitate [extracellular] <=> palmitate [cytoplasm]

784. palmitate [cytoplasm] SLIME rxn (r_3975)
   palmitate => 0.255421 fatty acid backbone + 0.256429 C16:0 chain  (cytoplasm)
   Note: NOTES: pseudo-reaction part of the SLIMEr formalism (PR #112); units in mg/gDWh

785. fatty acid transport (r_1774)
   palmitate [cytoplasm] <=> palmitate [peroxisome]
   Genes: PXA2 and PXA1

786. palmitate transport, cytoplasm-ER membrane (r_3510)
   palmitate [cytoplasm] <=> palmitate [endoplasmic reticulum membrane]

787. hexadecanoate (n-C16:0) transport, cytoplasm-lipid particle (r_3571)
   palmitate [cytoplasm] <=> palmitate [lipid particle]

788. palmitate transport, cell envelope-cytoplasm (r_3608)
   palmitate [cell envelope] <=> palmitate [cytoplasm]

789. palmitate transport, mitochondrial membrane-cytoplasm (r_3678)
   palmitate [mitochondrial membrane] <=> palmitate [cytoplasm]

790. hexadecenoate (n-C16:1) transport (r_1836)
   palmitoleate [extracellular] <=> palmitoleate [cytoplasm]

791. palmitoleate [cytoplasm] SLIME rxn (r_3976)
   palmitoleate => 0.253405 fatty acid backbone + 0.254413 C16:1 chain  (cytoplasm)
   Note: NOTES: pseudo-reaction part of the SLIMEr formalism (PR #112); units in mg/gDWh

792. fatty acid transport (r_1775)
   palmitoleate [cytoplasm] <=> palmitoleate [peroxisome]

793. palmitoleate transport, cytoplasm-ER membrane (r_3511)
   palmitoleate [cytoplasm] <=> palmitoleate [endoplasmic reticulum membrane]

794. hexadecenoate (n-C16:1) transport, cytoplasm-lipid particle (r_3572)
   palmitoleate [cytoplasm] <=> palmitoleate [lipid particle]

795. palmitoleate transport, cell envelope-cytoplasm (r_3609)
   palmitoleate [cell envelope] <=> palmitoleate [cytoplasm]

796. hydrogen peroxide transport (r_1839)
   hydrogen peroxide [cytoplasm] <=> hydrogen peroxide [nucleus]

797. hydroxymethylglutaryl-CoA transport (r_1840)
   3-hydroxy-3-methylglutaryl-CoA [cytoplasm] <=> 3-hydroxy-3-methylglutaryl-CoA [mitochondrion]

798. hypoxanthine transport (r_1842)
   hypoxanthine [extracellular] <=> hypoxanthine [cytoplasm]

799. indole-3-acetaldehyde transport (r_1844)
   indol-3-ylacetaldehyde [cytoplasm] <=> indol-3-ylacetaldehyde [mitochondrion]

800. indole-3-acetaldehyde transport (r_1845)
   indol-3-ylacetaldehyde [cytoplasm] <=> indol-3-ylacetaldehyde [extracellular]

801. inosine transport (r_1848)
   inosine [extracellular] => inosine [cytoplasm]

802. insosine kinase (r_1850)
   ATP + inosine => ADP + H+ + IMP  (cytoplasm)

803. L-1-pyrroline-3-hydroxy-5-carboxylate spontaneous conversion to L-4-hydroxyglutamate semialdehyde (r_1871)
   1-pyrroline-3-hydroxy-5-carboxylic acid + H+ + H2O => L-4-hydroxyglutamic semialdehyde  (mitochondrion)

804. L-2-amino-3-oxobutanoate decarboxylation (spontaneous) (r_1872)
   H+ + L-2-amino-3-oxobutanoate => aminoacetone + CO2  (cytoplasm)

805. Aminoacetone:oxygen oxidoreductase(deaminating)(flavin-containing) (r_0200)
   aminoacetone + H2O + oxygen => ammonium + hydrogen peroxide + methylglyoxal  (cytoplasm)

806. L-arabinitol transport (r_1876)
   L-arabinitol [extracellular] <=> L-arabinitol [cytoplasm]

807. L-arabinitol:NAD+ 4-oxidoreductase (L-xylulose-forming) (r_4489), EC 1.1.1.12
   L-arabinitol + NAD => H+ + NADH + L-xylulose  (cytoplasm)
   Note: NOTES: added after the Biolog update (PR #149); rhea:16381;D-arabinose_C Source

808. L-arabinoase transport (r_1877)
   L-arabinose [extracellular] <=> L-arabinose [cytoplasm]
   Genes: HXT7 or HXT4

809. L-carnitine transport (r_1882)
   (R)-carnitine [mitochondrion] => (R)-carnitine [cytoplasm]
   Genes: CRC1

810. L-erythro-4-hydroxyglutamate transport (r_1884)
   erythro-4-hydroxy-L-glutamic acid [cytoplasm] <=> erythro-4-hydroxy-L-glutamic acid [mitochondrion]

811. L-erythro-4-hydroxyglutamate transport (r_1885)
   erythro-4-hydroxy-L-glutamic acid [cytoplasm] <=> erythro-4-hydroxy-L-glutamic acid [peroxisome]

812. L-glutamate 5-semialdehyde dehydratase (r_1887)
   L-glutamic 5-semialdehyde <=> 1-pyrroline-5-carboxylate + H+ + H2O  (cytoplasm)

813. L-homoserine transport (r_1895)
   L-homoserine [extracellular] <=> L-homoserine [cytoplasm]

814. L-isoleucine transport (r_1898)
   L-isoleucine [mitochondrion] => L-isoleucine [cytoplasm]

815. L-sorbitol transport (r_1908)
   L-glucitol [extracellular] <=> L-glucitol [cytoplasm]
   Genes: HXT15 or HXT13 or HXT16 or HXT17

816. L-sorbose transport (r_1910)
   L-sorbose [extracellular] <=> L-sorbose [cytoplasm]
   Genes: HXT15 or HXT7 or HXT6 or HXT3 or HXT13 or HXT10 or HXT4 or HXT1 or HXT5 or HXT8 or HXT9 or HXT16 or HXT2 or HXT17 or HXT11

817. D-Iditol:NAD+ 2-oxidoreductase (r_4221), EC 1.1.1.14
   NAD + L-iditol <=> H+ + L-sorbose + NADH  (cytoplasm)
   Genes: SOR2
   Note: NOTES: added after new annotation (PR #142)

818. mannan transport (r_1932)
   mannan [cytoplasm] <=> mannan [endoplasmic reticulum]

819. MIPC transport (r_1937)
   mannosylinositol phosphorylceramide A (C24) [Golgi] <=> mannosylinositol phosphorylceramide A (C24) [endoplasmic reticulum]

820. MIPC transport (r_1938)
   mannosylinositol phosphorylceramide B (C24) [Golgi] <=> mannosylinositol phosphorylceramide B (C24) [endoplasmic reticulum]

821. MIPC transport (r_1939)
   mannosylinositol phosphorylceramide B' (C24) [Golgi] <=> mannosylinositol phosphorylceramide B' (C24) [endoplasmic reticulum]

822. MIPC transport (r_1940)
   mannosylinositol phosphorylceramide C (C24) [Golgi] <=> mannosylinositol phosphorylceramide C (C24) [endoplasmic reticulum]

823. MIPC transport (r_1941)
   mannosylinositol phosphorylceramide D (C24) [Golgi] <=> mannosylinositol phosphorylceramide D (C24) [endoplasmic reticulum]

824. MIPC transport (r_1942)
   mannosylinositol phosphorylceramide A (C26) [Golgi] <=> mannosylinositol phosphorylceramide A (C26) [endoplasmic reticulum]

825. MIPC transport (r_1943)
   mannosylinositol phosphorylceramide B (C26) [Golgi] <=> mannosylinositol phosphorylceramide B (C26) [endoplasmic reticulum]

826. MIPC transport (r_1944)
   mannosylinositol phosphorylceramide B' (C26) [Golgi] <=> mannosylinositol phosphorylceramide B' (C26) [endoplasmic reticulum]

827. MIPC transport (r_1945)
   mannosylinositol phosphorylceramide C (C26) [Golgi] <=> mannosylinositol phosphorylceramide C (C26) [endoplasmic reticulum]

828. MIPC transport (r_1946)
   mannosylinositol phosphorylceramide D (C26) [Golgi] <=> mannosylinositol phosphorylceramide D (C26) [endoplasmic reticulum]

829. NADPH transport (r_1964)
   NADPH [cytoplasm] <=> NADPH [endoplasmic reticulum]

830. NH3 transport (r_1965)
   ammonium [cytoplasm] <=> ammonium [mitochondrion]

831. NMN transport (r_1972)
   NMN [extracellular] => NMN [cytoplasm]

832. NMN transport (r_1970)
   NMN [cytoplasm] <=> NMN [nucleus]

833. NMN transport (r_1971)
   NMN [cytoplasm] <=> NMN [peroxisome]

834. O2 transport (r_1977)
   oxygen [cytoplasm] <=> oxygen [endoplasmic reticulum]

835. O2 transport (r_1978)
   oxygen [cytoplasm] <=> oxygen [mitochondrion]

836. O2 transport (r_1979)
   oxygen [extracellular] <=> oxygen [cytoplasm]

837. O2 transport (r_1980)
   oxygen [cytoplasm] <=> oxygen [peroxisome]

838. octadecanoate (n-C18:0) transport (r_1981)
   stearate [extracellular] <=> stearate [cytoplasm]

839. octadecanoate (n-C18:0) transport (r_1236)
   stearate [cytoplasm] <=> stearate [peroxisome]
   Genes: PXA2 and PXA1

840. stearate [cytoplasm] SLIME rxn (r_3977)
   stearate => 0.283475 fatty acid backbone + 0.284483 C18:0 chain  (cytoplasm)
   Note: NOTES: pseudo-reaction part of the SLIMEr formalism (PR #112); units in mg/gDWh

841. stearate transport, cytoplasm-ER membrane (r_3512)
   stearate [cytoplasm] <=> stearate [endoplasmic reticulum membrane]

842. octadecanoate (n-C18:0) transport, cytoplasm-lipid particle (r_3573)
   stearate [cytoplasm] <=> stearate [lipid particle]

843. stearate transport, cell envelope-cytoplasm (r_3610)
   stearate [cell envelope] <=> stearate [cytoplasm]

844. stearate transport, mitochondrial membrane-cytoplasm (r_3679)
   stearate [mitochondrial membrane] <=> stearate [cytoplasm]

845. oxidized glutathione uniport (r_1990)
   glutathione disulfide [extracellular] => glutathione disulfide [cytoplasm]
   Genes: OPT1

846. palmitoyl-CoA transport (r_1995)
   palmitoyl-CoA [cytoplasm] <=> palmitoyl-CoA [endoplasmic reticulum]

847. PAP uniport (r_1998)
   adenosine 3',5'-bismonophosphate [extracellular] <=> adenosine 3',5'-bismonophosphate [cytoplasm]

848. phosphate transport (r_2008)
   phosphate [cytoplasm] <=> phosphate [vacuole]
   Genes: PHO91

849. protoporphyrinogen IX transport (r_2022)
   protoporphyrinogen [cytoplasm] <=> protoporphyrinogen [mitochondrion]

850. PRPP transport (r_2023)
   PRPP [cytoplasm] <=> PRPP [mitochondrion]

851. pyrimidine phosphatase (r_2030)
   5-amino-6-(5-phosphoribitylamino)uracil + H2O => 5-amino-6-(D-ribitylamino)uracil + phosphate  (cytoplasm)

852. pyrophosphate transport (r_2032)
   diphosphate [cytoplasm] <=> diphosphate [mitochondrion]

853. riboflavin transport (r_2040)
   riboflavin [extracellular] => riboflavin [cytoplasm]
   Genes: MCH5

854. ribose transporter (r_2041)
   D-ribose [extracellular] => D-ribose [cytoplasm]
   Genes: HXT7 or HXT4

855. squalene transport (r_2053)
   squalene [cytoplasm] <=> squalene [endoplasmic reticulum]

856. squalene-2,3-epoxide transport (r_2054)
   (S)-2,3-epoxysqualene [endoplasmic reticulum] <=> (S)-2,3-epoxysqualene [cytoplasm]

857. thiamin phosphatase (r_2064)
   H2O + TMP => phosphate + thiamine  (cytoplasm)
   Genes: DIA3

858. thiamine-phosphate kinase (r_2069)
   ATP + TMP => ADP + TDP  (cytoplasm)

859. thiamine diphosphate transport (r_1269)
   TDP [cytoplasm] => TDP [mitochondrion]
   Genes: TPC1

860. trehalose vacuolar transport (r_2080)
   trehalose [cytoplasm] <=> trehalose [vacuole]

861. tryptophol transport (r_2084)
   tryptophol [cytoplasm] <=> tryptophol [extracellular]

862. tryptophol transport (r_2085)
   tryptophol [cytoplasm] <=> tryptophol [mitochondrion]

863. water diffusion (r_2094)
   H2O [cytoplasm] <=> H2O [endoplasmic reticulum]
   Genes: AQY1

864. water diffusion (r_2095)
   H2O [cytoplasm] <=> H2O [Golgi]

865. water diffusion (r_2096)
   H2O [cytoplasm] <=> H2O [mitochondrion]

866. water diffusion (r_2097)
   H2O [cytoplasm] <=> H2O [nucleus]

867. water diffusion (r_2098)
   H2O [cytoplasm] <=> H2O [peroxisome]

868. water diffusion (r_2099)
   H2O [cytoplasm] <=> H2O [vacuole]

869. xanthine transport (r_2101)
   9H-xanthine [extracellular] <=> 9H-xanthine [cytoplasm]

870. xanthine phosphoribosyltransferase (r_1091), EC 2.4.2.-
   9H-xanthine + PRPP => diphosphate + xanthosine-5-phosphate  (cytoplasm)
   Genes: XPT1

871. 5'-nucleotidase (XMP) (r_1620)
   H2O + xanthosine-5-phosphate => phosphate + xanthosine  (cytoplasm)

872. xanthosine transport (r_2103)
   xanthosine [extracellular] => xanthosine [cytoplasm]

873. coenzyme A: cytoplasm to LP (r_2125)
   CoA [cytoplasm] <=> CoA [lipid particle]

874. proton leak (r_2129)
   H+ [cytoplasm] => H+ [mitochondrion]

875. 14-demethyllanosterol transport (r_2136)
   14-demethyllanosterol [extracellular] <=> 14-demethyllanosterol [cytoplasm]

876. octanoate (n-C8:0) transport (r_2184)
   octanoate [extracellular] <=> octanoate [cytoplasm]

877. fatty acid transport (r_1776)
   octanoate [cytoplasm] <=> octanoate [peroxisome]

878. decanoate (n-C10:0) transport (r_2185)
   decanoate [extracellular] <=> decanoate [cytoplasm]

879. fatty acid transport (r_1770)
   decanoate [cytoplasm] <=> decanoate [peroxisome]

880. laurate (n-C12:0) transport (r_2186)
   laurate [extracellular] <=> laurate [cytoplasm]

881. fatty acid transport (r_1771)
   laurate [cytoplasm] <=> laurate [peroxisome]
   Genes: PXA2 and PXA1

882. laurate transport, cytoplasm-ER membrane (r_3508)
   laurate [cytoplasm] <=> laurate [endoplasmic reticulum membrane]

883. laurate transport, ER membrane-lipid particle (r_3681)
   laurate [endoplasmic reticulum membrane] <=> laurate [lipid particle]

884. butyrate (n-C4:0) transport (r_2190)
   butyrate [extracellular] <=> butyrate [cytoplasm]
   Genes: AQR1

885. butyrate (n-C4:0) transport, cytoplasm-peroxisome (r_2229)
   butyrate [cytoplasm] <=> butyrate [peroxisome]

886. hexanoate (n-C6:0) transport (r_2191)
   hexanoate [extracellular] <=> hexanoate [cytoplasm]
   Genes: AQR1

887. hexanoate (n-C6:0) transport, cytoplasm-peroxisome (r_2230)
   hexanoate [cytoplasm] <=> hexanoate [peroxisome]

888. octadecenoate (n-C18:1) transport (r_2192)
   oleate [extracellular] <=> oleate [cytoplasm]

889. oleate [cytoplasm] SLIME rxn (r_3978)
   oleate => 0.281459 fatty acid backbone + 0.282467 C18:1 chain  (cytoplasm)
   Note: NOTES: pseudo-reaction part of the SLIMEr formalism (PR #112); units in mg/gDWh

890. octadecenoate (n-C18:1) transport, cytoplasm-peroxisome (r_2231)
   oleate [cytoplasm] <=> oleate [peroxisome]
   Genes: PXA2 and PXA1

891. oleate transport, cytoplasm-ER membrane (r_3513)
   oleate [cytoplasm] <=> oleate [endoplasmic reticulum membrane]

892. octadecenoate (n-C18:1) transport, cytoplasm-lipid particle (r_3574)
   oleate [cytoplasm] <=> oleate [lipid particle]

893. oleate transport, cell envelope-cytoplasm (r_3611)
   oleate [cell envelope] <=> oleate [cytoplasm]

894. oleate transport (r_4613)
   oleate [cytoplasm] <=> oleate [mitochondrion]
   Note: NOTES: added after Gapfilling (PR #185); MNXR99110

895. malonyl-CoA transport, cytoplasm-ER membrane (r_3514)
   malonyl-CoA [cytoplasm] <=> malonyl-CoA [endoplasmic reticulum membrane]

896. lauroyl-CoA transport, cytoplasm-ER membrane (r_3515)
   lauroyl-CoA [cytoplasm] <=> lauroyl-CoA [endoplasmic reticulum membrane]

897. myristoyl-CoA transport, cytoplasm-ER membrane (r_3516)
   myristoyl-CoA [cytoplasm] <=> myristoyl-CoA [endoplasmic reticulum membrane]

898. palmitoyl-CoA transport, cytoplasm-ER membrane (r_3517)
   palmitoyl-CoA [cytoplasm] <=> palmitoyl-CoA [endoplasmic reticulum membrane]

899. palmitoleoyl-CoA transport, cytoplasm-ER membrane (r_3518)
   palmitoleoyl-CoA(4-) [cytoplasm] <=> palmitoleoyl-CoA(4-) [endoplasmic reticulum membrane]

900. stearoyl-CoA transport, cytoplasm-ER membrane (r_3519)
   stearoyl-CoA [cytoplasm] <=> stearoyl-CoA [endoplasmic reticulum membrane]

901. lysoPI acyltransferase (1-18:0, 2-16:1), ER membrane (r_2462), EC 2.3.-.-
   stearoyl-CoA + sn-2-acyl-1-lysophosphatidylinositol (16:1) <=> CoA + 1-phosphatidyl-1D-myo-inositol (1-18:0, 2-16:1)  (endoplasmic reticulum membrane)
   Genes: CST26

902. 1-phosphatidyl-1D-myo-inositol (1-18:0, 2-16:1) transport, cytoplasm-ER membrane (r_3564)
   1-phosphatidyl-1D-myo-inositol (1-18:0, 2-16:1) [cytoplasm] <=> 1-phosphatidyl-1D-myo-inositol (1-18:0, 2-16:1) [endoplasmic reticulum membrane]

903. 1-phosphatidyl-1D-myo-inositol (1-18:0, 2-16:1) transport, ER membrane-Golgi membrane (r_3807)
   1-phosphatidyl-1D-myo-inositol (1-18:0, 2-16:1) [endoplasmic reticulum membrane] <=> 1-phosphatidyl-1D-myo-inositol (1-18:0, 2-16:1) [Golgi membrane]

904. inositolphosphotransferase (PI (1-18:0, 2-16:1) MIPC-A (C24)) (r_3350), EC 2.-.-.-
   mannosylinositol phosphorylceramide A (C24) [Golgi] + 1-phosphatidyl-1D-myo-inositol (1-18:0, 2-16:1) [Golgi membrane] => inositol phosphomannosylinositol phosphoceramide A (C24) [Golgi] + diglyceride (1-18:0, 2-16:1) [Golgi membrane]
   Genes: IPT1

905. inositol phosphomannosylinositol phosphoceramide A (C24) [Golgi] SLIME rxn (r_1479)
   inositol phosphomannosylinositol phosphoceramide A (C24) [Golgi] => 1.29853 inositol phosphomannosylinositol phosphoceramide backbone [Golgi] + 0.284483 C18:0 chain [cytoplasm] + 0.368644 C24:0 chain [cytoplasm]
   Note: NOTES: pseudo-reaction part of the SLIMEr formalism (PR #112); units in mg/gDWh

906. inositol phosphomannosylinositol phosphoceramide transport (r_4052)
   inositol phosphomannosylinositol phosphoceramide backbone [Golgi] => inositol phosphomannosylinositol phosphoceramide backbone [cytoplasm]
   Note: NOTES: pseudo-reaction part of the SLIMEr formalism (PR #112); units in mg/gDWh

907. M(IP)2C transport (r_1920)
   inositol phosphomannosylinositol phosphoceramide A (C24) [Golgi] <=> inositol phosphomannosylinositol phosphoceramide A (C24) [endoplasmic reticulum]

908. inositolphosphotransferase (PI (1-18:0, 2-16:1) MIPC-A (C26)) (r_3358), EC 2.-.-.-
   mannosylinositol phosphorylceramide A (C26) [Golgi] + 1-phosphatidyl-1D-myo-inositol (1-18:0, 2-16:1) [Golgi membrane] => inositol phosphomannosylinositol phosphoceramide A (C26) [Golgi] + diglyceride (1-18:0, 2-16:1) [Golgi membrane]
   Genes: IPT1

909. inositol phosphomannosylinositol phosphoceramide A (C26) [Golgi] SLIME rxn (r_1480)
   inositol phosphomannosylinositol phosphoceramide A (C26) [Golgi] => 1.32658 inositol phosphomannosylinositol phosphoceramide backbone [Golgi] + 0.284483 C18:0 chain [cytoplasm] + 0.396698 C26:0 chain [cytoplasm]
   Note: NOTES: pseudo-reaction part of the SLIMEr formalism (PR #112); units in mg/gDWh

910. M(IP)2C transport (r_1925)
   inositol phosphomannosylinositol phosphoceramide A (C26) [Golgi] <=> inositol phosphomannosylinositol phosphoceramide A (C26) [endoplasmic reticulum]

911. inositolphosphotransferase (PI (1-18:0, 2-16:1) MIPC-B' (C24)) (r_3366), EC 2.-.-.-
   mannosylinositol phosphorylceramide B' (C24) [Golgi] + 1-phosphatidyl-1D-myo-inositol (1-18:0, 2-16:1) [Golgi membrane] => inositol phosphomannosylinositol phosphoceramide B' (C24) [Golgi] + diglyceride (1-18:0, 2-16:1) [Golgi membrane]
   Genes: IPT1

912. inositol phosphomannosylinositol phosphoceramide B' (C24) [Golgi] SLIME rxn (r_1481)
   inositol phosphomannosylinositol phosphoceramide B' (C24) [Golgi] => 1.31453 inositol phosphomannosylinositol phosphoceramide backbone [Golgi] + 0.284483 C18:0 chain [cytoplasm] + 0.368644 C24:0 chain [cytoplasm]
   Note: NOTES: pseudo-reaction part of the SLIMEr formalism (PR #112); units in mg/gDWh

913. M(IP)2C transport (r_1922)
   inositol phosphomannosylinositol phosphoceramide B' (C24) [Golgi] <=> inositol phosphomannosylinositol phosphoceramide B' (C24) [endoplasmic reticulum]

914. inositolphosphotransferase (PI (1-18:0, 2-16:1) MIPC-B' (C26)) (r_3374), EC 2.-.-.-
   mannosylinositol phosphorylceramide B' (C26) [Golgi] + 1-phosphatidyl-1D-myo-inositol (1-18:0, 2-16:1) [Golgi membrane] => inositol phosphomannosylinositol phosphoceramide B' (C26) [Golgi] + diglyceride (1-18:0, 2-16:1) [Golgi membrane]
   Genes: IPT1

915. inositol phosphomannosylinositol phosphoceramide B' (C26) [Golgi] SLIME rxn (r_1482)
   inositol phosphomannosylinositol phosphoceramide B' (C26) [Golgi] => 1.34258 inositol phosphomannosylinositol phosphoceramide backbone [Golgi] + 0.284483 C18:0 chain [cytoplasm] + 0.396698 C26:0 chain [cytoplasm]
   Note: NOTES: pseudo-reaction part of the SLIMEr formalism (PR #112); units in mg/gDWh

916. M(IP)2C transport (r_1927)
   inositol phosphomannosylinositol phosphoceramide B' (C26) [Golgi] <=> inositol phosphomannosylinositol phosphoceramide B' (C26) [endoplasmic reticulum]

917. inositolphosphotransferase (PI (1-18:0, 2-16:1) MIPC-B (C24)) (r_3382), EC 2.-.-.-
   mannosylinositol phosphorylceramide B (C24) [Golgi] + 1-phosphatidyl-1D-myo-inositol (1-18:0, 2-16:1) [Golgi membrane] => inositol phosphomannosylinositol phosphoceramide B (C24) [Golgi] + diglyceride (1-18:0, 2-16:1) [Golgi membrane]
   Genes: IPT1

918. inositol phosphomannosylinositol phosphoceramide B (C24) [Golgi] SLIME rxn (r_1483)
   inositol phosphomannosylinositol phosphoceramide B (C24) [Golgi] => 1.31453 inositol phosphomannosylinositol phosphoceramide backbone [Golgi] + 0.284483 C18:0 chain [cytoplasm] + 0.368644 C24:0 chain [cytoplasm]
   Note: NOTES: pseudo-reaction part of the SLIMEr formalism (PR #112); units in mg/gDWh

919. M(IP)2C transport (r_1921)
   inositol phosphomannosylinositol phosphoceramide B (C24) [Golgi] <=> inositol phosphomannosylinositol phosphoceramide B (C24) [endoplasmic reticulum]

920. inositolphosphotransferase (PI (1-18:0, 2-16:1) MIPC-B (C26)) (r_3390), EC 2.-.-.-
   mannosylinositol phosphorylceramide B (C26) [Golgi] + 1-phosphatidyl-1D-myo-inositol (1-18:0, 2-16:1) [Golgi membrane] => inositol phosphomannosylinositol phosphoceramide B (C26) [Golgi] + diglyceride (1-18:0, 2-16:1) [Golgi membrane]
   Genes: IPT1

921. inositol phosphomannosylinositol phosphoceramide B (C26) [Golgi] SLIME rxn (r_1484)
   inositol phosphomannosylinositol phosphoceramide B (C26) [Golgi] => 1.34258 inositol phosphomannosylinositol phosphoceramide backbone [Golgi] + 0.284483 C18:0 chain [cytoplasm] + 0.396698 C26:0 chain [cytoplasm]
   Note: NOTES: pseudo-reaction part of the SLIMEr formalism (PR #112); units in mg/gDWh

922. M(IP)2C transport (r_1926)
   inositol phosphomannosylinositol phosphoceramide B (C26) [Golgi] <=> inositol phosphomannosylinositol phosphoceramide B (C26) [endoplasmic reticulum]

923. inositolphosphotransferase (PI (1-18:0, 2-16:1) MIPC-C (C24)) (r_3398), EC 2.-.-.-
   mannosylinositol phosphorylceramide C (C24) [Golgi] + 1-phosphatidyl-1D-myo-inositol (1-18:0, 2-16:1) [Golgi membrane] => inositol phosphomannosylinositol phosphoceramide C (C24) [Golgi] + diglyceride (1-18:0, 2-16:1) [Golgi membrane]
   Genes: IPT1

924. inositol phosphomannosylinositol phosphoceramide C (C24) [Golgi] SLIME rxn (r_1485)
   inositol phosphomannosylinositol phosphoceramide C (C24) [Golgi] => 1.33053 inositol phosphomannosylinositol phosphoceramide backbone [Golgi] + 0.284483 C18:0 chain [cytoplasm] + 0.368644 C24:0 chain [cytoplasm]
   Note: NOTES: pseudo-reaction part of the SLIMEr formalism (PR #112); units in mg/gDWh

925. M(IP)2C transport (r_1923)
   inositol phosphomannosylinositol phosphoceramide C (C24) [Golgi] <=> inositol phosphomannosylinositol phosphoceramide C (C24) [endoplasmic reticulum]

926. inositolphosphotransferase (PI (1-18:0, 2-16:1) MIPC-C (C26)) (r_3406), EC 2.-.-.-
   mannosylinositol phosphorylceramide C (C26) [Golgi] + 1-phosphatidyl-1D-myo-inositol (1-18:0, 2-16:1) [Golgi membrane] => inositol phosphomannosylinositol phosphoceramide C (C26) [Golgi] + diglyceride (1-18:0, 2-16:1) [Golgi membrane]
   Genes: IPT1

927. inositol phosphomannosylinositol phosphoceramide C (C26) [Golgi] SLIME rxn (r_1486)
   inositol phosphomannosylinositol phosphoceramide C (C26) [Golgi] => 1.35858 inositol phosphomannosylinositol phosphoceramide backbone [Golgi] + 0.284483 C18:0 chain [cytoplasm] + 0.396698 C26:0 chain [cytoplasm]
   Note: NOTES: pseudo-reaction part of the SLIMEr formalism (PR #112); units in mg/gDWh

928. M(IP)2C transport (r_1928)
   inositol phosphomannosylinositol phosphoceramide C (C26) [Golgi] <=> inositol phosphomannosylinositol phosphoceramide C (C26) [endoplasmic reticulum]

929. inositolphosphotransferase (PI (1-18:0, 2-16:1) MIPC-D (C24)) (r_3414), EC 2.-.-.-
   mannosylinositol phosphorylceramide D (C24) [Golgi] + 1-phosphatidyl-1D-myo-inositol (1-18:0, 2-16:1) [Golgi membrane] => inositol phosphomannosylinositol phosphoceramide D (C24) [Golgi] + diglyceride (1-18:0, 2-16:1) [Golgi membrane]
   Genes: IPT1

930. inositol phosphomannosylinositol phosphoceramide D (C24) [Golgi] SLIME rxn (r_1487)
   inositol phosphomannosylinositol phosphoceramide D (C24) [Golgi] => 1.34653 inositol phosphomannosylinositol phosphoceramide backbone [Golgi] + 0.284483 C18:0 chain [cytoplasm] + 0.368644 C24:0 chain [cytoplasm]
   Note: NOTES: pseudo-reaction part of the SLIMEr formalism (PR #112); units in mg/gDWh

931. M(IP)2C transport (r_1924)
   inositol phosphomannosylinositol phosphoceramide D (C24) [Golgi] <=> inositol phosphomannosylinositol phosphoceramide D (C24) [endoplasmic reticulum]

932. inositolphosphotransferase (PI (1-18:0, 2-16:1) MIPC-D (C26)) (r_3422), EC 2.-.-.-
   mannosylinositol phosphorylceramide D (C26) [Golgi] + 1-phosphatidyl-1D-myo-inositol (1-18:0, 2-16:1) [Golgi membrane] => inositol phosphomannosylinositol phosphoceramide D (C26) [Golgi] + diglyceride (1-18:0, 2-16:1) [Golgi membrane]
   Genes: IPT1

933. inositol phosphomannosylinositol phosphoceramide D (C26) [Golgi] SLIME rxn (r_1488)
   inositol phosphomannosylinositol phosphoceramide D (C26) [Golgi] => 1.37458 inositol phosphomannosylinositol phosphoceramide backbone [Golgi] + 0.284483 C18:0 chain [cytoplasm] + 0.396698 C26:0 chain [cytoplasm]
   Note: NOTES: pseudo-reaction part of the SLIMEr formalism (PR #112); units in mg/gDWh

934. M(IP)2C transport (r_1929)
   inositol phosphomannosylinositol phosphoceramide D (C26) [Golgi] <=> inositol phosphomannosylinositol phosphoceramide D (C26) [endoplasmic reticulum]

935. IPC synthase (PI (1-18:0, 2-16:1) ceramide-1 (C24)) (r_3430), EC 2.-.-.-
   ceramide-1 (C24) [Golgi] + 1-phosphatidyl-1D-myo-inositol (1-18:0, 2-16:1) [Golgi membrane] => inositol-P-ceramide A (C24) [Golgi] + diglyceride (1-18:0, 2-16:1) [Golgi membrane]
   Genes: KEI1 and AUR1

936. inositol-P-ceramide A (C24) [Golgi] SLIME rxn (r_1453)
   inositol-P-ceramide A (C24) [Golgi] => 0.894264 inositol-P-ceramide backbone [Golgi] + 0.284483 C18:0 chain [cytoplasm] + 0.368644 C24:0 chain [cytoplasm]
   Note: NOTES: pseudo-reaction part of the SLIMEr formalism (PR #112); units in mg/gDWh

937. IPC transport (r_1851)
   inositol-P-ceramide A (C24) [Golgi] <=> inositol-P-ceramide A (C24) [endoplasmic reticulum]

938. IPC synthase (PI (1-18:0, 2-16:1) ceramide-1 (C26)) (r_3438), EC 2.-.-.-
   ceramide-1 (C26) [Golgi] + 1-phosphatidyl-1D-myo-inositol (1-18:0, 2-16:1) [Golgi membrane] => inositol-P-ceramide A (C26) [Golgi] + diglyceride (1-18:0, 2-16:1) [Golgi membrane]
   Genes: KEI1 and AUR1

939. inositol-P-ceramide A (C26) [Golgi] SLIME rxn (r_1454)
   inositol-P-ceramide A (C26) [Golgi] => 0.922318 inositol-P-ceramide backbone [Golgi] + 0.284483 C18:0 chain [cytoplasm] + 0.396698 C26:0 chain [cytoplasm]
   Note: NOTES: pseudo-reaction part of the SLIMEr formalism (PR #112); units in mg/gDWh

940. IPC transport (r_1856)
   inositol-P-ceramide A (C26) [Golgi] <=> inositol-P-ceramide A (C26) [endoplasmic reticulum]

941. IPC synthase (PI (1-18:0, 2-16:1) ceramide-2 (C24)) (r_3462), EC 2.-.-.-
   ceramide-2 (C24) [Golgi] + 1-phosphatidyl-1D-myo-inositol (1-18:0, 2-16:1) [Golgi membrane] => inositol-P-ceramide B (C24) [Golgi] + diglyceride (1-18:0, 2-16:1) [Golgi membrane]
   Genes: KEI1 and AUR1

942. inositol-P-ceramide B (C24) [Golgi] SLIME rxn (r_1455)
   inositol-P-ceramide B (C24) [Golgi] => 0.910264 inositol-P-ceramide backbone [Golgi] + 0.284483 C18:0 chain [cytoplasm] + 0.368644 C24:0 chain [cytoplasm]
   Note: NOTES: pseudo-reaction part of the SLIMEr formalism (PR #112); units in mg/gDWh

943. IPC transport (r_1852)
   inositol-P-ceramide B (C24) [Golgi] <=> inositol-P-ceramide B (C24) [endoplasmic reticulum]

944. IPC synthase (PI (1-18:0, 2-16:1) ceramide-2 (C26)) (r_3470), EC 2.-.-.-
   ceramide-2 (C26) [Golgi] + 1-phosphatidyl-1D-myo-inositol (1-18:0, 2-16:1) [Golgi membrane] => inositol-P-ceramide B (C26) [Golgi] + diglyceride (1-18:0, 2-16:1) [Golgi membrane]
   Genes: KEI1 and AUR1

945. inositol-P-ceramide B (C26) [Golgi] SLIME rxn (r_1456)
   inositol-P-ceramide B (C26) [Golgi] => 0.938317 inositol-P-ceramide backbone [Golgi] + 0.284483 C18:0 chain [cytoplasm] + 0.396698 C26:0 chain [cytoplasm]
   Note: NOTES: pseudo-reaction part of the SLIMEr formalism (PR #112); units in mg/gDWh

946. IPC transport (r_1857)
   inositol-P-ceramide B (C26) [Golgi] <=> inositol-P-ceramide B (C26) [endoplasmic reticulum]

947. IPC synthase (PI (1-18:0, 2-16:1) ceramide-4 (C24)) (r_3494), EC 2.-.-.-
   ceramide-4 (C24) [Golgi] + 1-phosphatidyl-1D-myo-inositol (1-18:0, 2-16:1) [Golgi membrane] => inositol-P-ceramide D (C24) [Golgi] + diglyceride (1-18:0, 2-16:1) [Golgi membrane]
   Genes: KEI1 and AUR1

948. inositol-P-ceramide D (C24) [Golgi] SLIME rxn (r_1457)
   inositol-P-ceramide D (C24) [Golgi] => 0.942262 inositol-P-ceramide backbone [Golgi] + 0.284483 C18:0 chain [cytoplasm] + 0.368644 C24:0 chain [cytoplasm]
   Note: NOTES: pseudo-reaction part of the SLIMEr formalism (PR #112); units in mg/gDWh

949. IPC transport (r_1855)
   inositol-P-ceramide D (C24) [Golgi] <=> inositol-P-ceramide D (C24) [endoplasmic reticulum]

950. IPC synthase (PI (1-18:0, 2-16:1) ceramide-4 (C26)) (r_3502), EC 2.-.-.-
   ceramide-4 (C26) [Golgi] + 1-phosphatidyl-1D-myo-inositol (1-18:0, 2-16:1) [Golgi membrane] => inositol-P-ceramide D (C26) [Golgi] + diglyceride (1-18:0, 2-16:1) [Golgi membrane]
   Genes: KEI1 and AUR1

951. inositol-P-ceramide D (C26) [Golgi] SLIME rxn (r_1458)
   inositol-P-ceramide D (C26) [Golgi] => 0.970316 inositol-P-ceramide backbone [Golgi] + 0.284483 C18:0 chain [cytoplasm] + 0.396698 C26:0 chain [cytoplasm]
   Note: NOTES: pseudo-reaction part of the SLIMEr formalism (PR #112); units in mg/gDWh

952. IPC transport (r_1860)
   inositol-P-ceramide D (C26) [Golgi] <=> inositol-P-ceramide D (C26) [endoplasmic reticulum]

953. 1-phosphatidyl-1D-myo-inositol (1-18:0, 2-16:1) transport, ER membrane-vacuolar membrane (r_3839)
   1-phosphatidyl-1D-myo-inositol (1-18:0, 2-16:1) [endoplasmic reticulum membrane] <=> 1-phosphatidyl-1D-myo-inositol (1-18:0, 2-16:1) [vacuolar membrane]

954. 1-phosphatidyl-1D-myo-inositol (1-18:0, 2-16:1) transport, ER membrane-cell envelope (r_3871)
   1-phosphatidyl-1D-myo-inositol (1-18:0, 2-16:1) [endoplasmic reticulum membrane] <=> 1-phosphatidyl-1D-myo-inositol (1-18:0, 2-16:1) [cell envelope]

955. 1-phosphatidyl-1D-myo-inositol (1-18:0, 2-16:1) transport, ER membrane-nucleus (r_3931)
   1-phosphatidyl-1D-myo-inositol (1-18:0, 2-16:1) [endoplasmic reticulum membrane] <=> 1-phosphatidyl-1D-myo-inositol (1-18:0, 2-16:1) [nucleus]

956. lysoPI acyltransferase (1-18:0, 2-18:1), ER membrane (r_2463), EC 2.3.-.-
   stearoyl-CoA + sn-2-acyl-1-lysophosphatidylinositol (18:1) <=> CoA + 1-phosphatidyl-1D-myo-inositol (1-18:0, 2-18:1)  (endoplasmic reticulum membrane)
   Genes: CST26

957. 1-phosphatidyl-1D-myo-inositol (1-18:0, 2-18:1) transport, cytoplasm-ER membrane (r_3568)
   1-phosphatidyl-1D-myo-inositol (1-18:0, 2-18:1) [cytoplasm] <=> 1-phosphatidyl-1D-myo-inositol (1-18:0, 2-18:1) [endoplasmic reticulum membrane]

958. 1-phosphatidyl-1D-myo-inositol (1-18:0, 2-18:1) transport, ER membrane-Golgi membrane (r_3811)
   1-phosphatidyl-1D-myo-inositol (1-18:0, 2-18:1) [endoplasmic reticulum membrane] <=> 1-phosphatidyl-1D-myo-inositol (1-18:0, 2-18:1) [Golgi membrane]

959. inositolphosphotransferase (PI (1-18:0, 2-18:1) MIPC-A (C24)) (r_3354), EC 2.-.-.-
   mannosylinositol phosphorylceramide A (C24) [Golgi] + 1-phosphatidyl-1D-myo-inositol (1-18:0, 2-18:1) [Golgi membrane] => inositol phosphomannosylinositol phosphoceramide A (C24) [Golgi] + diglyceride (1-18:0, 2-18:1) [Golgi membrane]
   Genes: IPT1

960. inositolphosphotransferase (PI (1-18:0, 2-18:1) MIPC-A (C26)) (r_3362), EC 2.-.-.-
   mannosylinositol phosphorylceramide A (C26) [Golgi] + 1-phosphatidyl-1D-myo-inositol (1-18:0, 2-18:1) [Golgi membrane] => inositol phosphomannosylinositol phosphoceramide A (C26) [Golgi] + diglyceride (1-18:0, 2-18:1) [Golgi membrane]
   Genes: IPT1

961. inositolphosphotransferase (PI (1-18:0, 2-18:1) MIPC-B' (C24)) (r_3370), EC 2.-.-.-
   mannosylinositol phosphorylceramide B' (C24) [Golgi] + 1-phosphatidyl-1D-myo-inositol (1-18:0, 2-18:1) [Golgi membrane] => inositol phosphomannosylinositol phosphoceramide B' (C24) [Golgi] + diglyceride (1-18:0, 2-18:1) [Golgi membrane]
   Genes: IPT1

962. inositolphosphotransferase (PI (1-18:0, 2-18:1) MIPC-B' (C26)) (r_3378), EC 2.-.-.-
   mannosylinositol phosphorylceramide B' (C26) [Golgi] + 1-phosphatidyl-1D-myo-inositol (1-18:0, 2-18:1) [Golgi membrane] => inositol phosphomannosylinositol phosphoceramide B' (C26) [Golgi] + diglyceride (1-18:0, 2-18:1) [Golgi membrane]
   Genes: IPT1

963. inositolphosphotransferase (PI (1-18:0, 2-18:1) MIPC-B (C24)) (r_3386), EC 2.-.-.-
   mannosylinositol phosphorylceramide B (C24) [Golgi] + 1-phosphatidyl-1D-myo-inositol (1-18:0, 2-18:1) [Golgi membrane] => inositol phosphomannosylinositol phosphoceramide B (C24) [Golgi] + diglyceride (1-18:0, 2-18:1) [Golgi membrane]
   Genes: IPT1

964. inositolphosphotransferase (PI (1-18:0, 2-18:1) MIPC-B (C26)) (r_3394), EC 2.-.-.-
   mannosylinositol phosphorylceramide B (C26) [Golgi] + 1-phosphatidyl-1D-myo-inositol (1-18:0, 2-18:1) [Golgi membrane] => inositol phosphomannosylinositol phosphoceramide B (C26) [Golgi] + diglyceride (1-18:0, 2-18:1) [Golgi membrane]
   Genes: IPT1

965. inositolphosphotransferase (PI (1-18:0, 2-18:1) MIPC-C (C24)) (r_3402), EC 2.-.-.-
   mannosylinositol phosphorylceramide C (C24) [Golgi] + 1-phosphatidyl-1D-myo-inositol (1-18:0, 2-18:1) [Golgi membrane] => inositol phosphomannosylinositol phosphoceramide C (C24) [Golgi] + diglyceride (1-18:0, 2-18:1) [Golgi membrane]
   Genes: IPT1

966. inositolphosphotransferase (PI (1-18:0, 2-18:1) MIPC-C (C26)) (r_3410), EC 2.-.-.-
   mannosylinositol phosphorylceramide C (C26) [Golgi] + 1-phosphatidyl-1D-myo-inositol (1-18:0, 2-18:1) [Golgi membrane] => inositol phosphomannosylinositol phosphoceramide C (C26) [Golgi] + diglyceride (1-18:0, 2-18:1) [Golgi membrane]
   Genes: IPT1

967. inositolphosphotransferase (PI (1-18:0, 2-18:1) MIPC-D (C24)) (r_3418), EC 2.-.-.-
   mannosylinositol phosphorylceramide D (C24) [Golgi] + 1-phosphatidyl-1D-myo-inositol (1-18:0, 2-18:1) [Golgi membrane] => inositol phosphomannosylinositol phosphoceramide D (C24) [Golgi] + diglyceride (1-18:0, 2-18:1) [Golgi membrane]
   Genes: IPT1

968. inositolphosphotransferase (PI (1-18:0, 2-18:1) MIPC-D (C26)) (r_3426), EC 2.-.-.-
   mannosylinositol phosphorylceramide D (C26) [Golgi] + 1-phosphatidyl-1D-myo-inositol (1-18:0, 2-18:1) [Golgi membrane] => inositol phosphomannosylinositol phosphoceramide D (C26) [Golgi] + diglyceride (1-18:0, 2-18:1) [Golgi membrane]
   Genes: IPT1

969. IPC synthase (PI (1-18:0, 2-18:1) ceramide-1 (C24)) (r_3434), EC 2.-.-.-
   ceramide-1 (C24) [Golgi] + 1-phosphatidyl-1D-myo-inositol (1-18:0, 2-18:1) [Golgi membrane] => inositol-P-ceramide A (C24) [Golgi] + diglyceride (1-18:0, 2-18:1) [Golgi membrane]
   Genes: KEI1 and AUR1

970. IPC synthase (PI (1-18:0, 2-18:1) ceramide-1 (C26)) (r_3442), EC 2.-.-.-
   ceramide-1 (C26) [Golgi] + 1-phosphatidyl-1D-myo-inositol (1-18:0, 2-18:1) [Golgi membrane] => inositol-P-ceramide A (C26) [Golgi] + diglyceride (1-18:0, 2-18:1) [Golgi membrane]
   Genes: KEI1 and AUR1

971. IPC synthase (PI (1-18:0, 2-18:1) ceramide-2 (C24)) (r_3466), EC 2.-.-.-
   ceramide-2 (C24) [Golgi] + 1-phosphatidyl-1D-myo-inositol (1-18:0, 2-18:1) [Golgi membrane] => inositol-P-ceramide B (C24) [Golgi] + diglyceride (1-18:0, 2-18:1) [Golgi membrane]
   Genes: KEI1 and AUR1